Glycerophospholipid metabolism in Streptobacillus moniliformis (strain ATCC 14647 / DSM 12112 / NCTC 10651 / 9901)
Subsystem of Path2Models BMID000000140331, a genome-scale metabolic model of Streptobacillus moniliformis (strain ATCC 14647 / DSM 12112 / NCTC 10651 / 9901). It holds 12 reactions and 11 genes.
The model assigns no subsystems; reactions are grouped by the KEGG pathway of their KEGG reaction, so a group may be only a fragment of its pathway. Arrows are two-way because the pipeline did not curate directions.

1. sn-Glycerol-3-phosphate:NAD+ 2-oxidoreductase (MNXR2438_i), EC 1.1.1.261, 1.1.1.8, 1.1.1.94
   H(+) + NADH(2-) + glycerone phosphate <-> sn-glycerol 3-phosphate(2-) + NAD(+)  (intracellular)
   Genes: SMON_RS02970

2. acyl-CoA:sn-glycerol-3-phosphate 1-O-acyltransferase (MNXR6027_i), EC 2.3.1.15
   CoA + 1-acyl-sn-glycerol 3-phosphate <-> acyl-CoA + sn-glycerol 3-phosphate(2-)  (intracellular)
   Genes: plsY or MetaCyc_GHY8_602_MONOMER

3. acyl-CoA:1-acyl-sn-glycerol-3-phosphate 2-O-acyltransferase (MNXR7806_i), EC 2.3.1.51
   a 1,2-diacylglycerol-3-phosphate + CoA <-> 1-acyl-sn-glycerol 3-phosphate + acyl-CoA  (intracellular)

4. sn-Glycerol-3-phosphate:NADP+ 2-oxidoreductase (MNXR2439_i), EC 1.1.1.261, 1.1.1.94
   H(+) + NADPH + glycerone phosphate <-> NADP(+) + sn-glycerol 3-phosphate(2-)  (intracellular)
   Genes: SMON_RS02970 or MetaCyc_GHY8_603_MONOMER

5. CDP-diacylglycerol:sn-glycerol-3-phosphate 3-phosphatidyltransferase (MNXR1099_i), EC 2.7.8.5
   H(+) + CMP + 3-(3-sn-phosphatidyl)-sn-glycerol 1-phosphate <-> a CDP-diacylglycerol + sn-glycerol 3-phosphate(2-)  (intracellular)
   Genes: pgsA or MetaCyc_GHY8_413_MONOMER

6. CTP:phosphatidate cytidyltransferase (MNXR5890_i), EC 2.7.7.41
   H(+) + diphosphate(3-) + a CDP-diacylglycerol <-> H(+) + a 1,2-diacylglycerol-3-phosphate + CTP(3-)  (intracellular)
   Genes: SMON_RS03045 or MetaCyc_GHY8_619_MONOMER

7. ATP:1,2-diacylglycerol 3-phosphotransferase (MNXR1417_i), EC 2.7.1.107
   H(+) + a 1,2-diacylglycerol-3-phosphate + ADP <-> ATP + 1,2-diacyl-sn-glycerol  (intracellular)
   Genes: SMON_RS02725 or MetaCyc_GHY8_555_MONOMER

8. 1,2-diacyl-sn-glycerol 3-phosphate phosphohydrolase (MNXR4097_i), EC 3.1.3.4, 3.1.3.81
   1,2-diacyl-sn-glycerol + phosphate <-> a 1,2-diacylglycerol-3-phosphate + H2O  (intracellular)
   Genes: SMON_RS02725

9. CTP:1,2-diacyl-sn-glycerol 3-phosphotransferase (MNXR61271_i), EC 2.7.1.174
   H(+) + a 1,2-diacylglycerol-3-phosphate + CDP <-> 1,2-diacyl-sn-glycerol + CTP(3-)  (intracellular)
   Genes: SMON_RS02725

10. CDP-diacylglycerol:phosphatidylglycerol 3-phosphatidyltransferase (MNXR59314_i), EC 2.7.8.-, 2.7.8.5
   H(+) + CMP + a cardiolipin <-> a CDP-diacylglycerol + sn-glycerol 3-phosphate(2-)  (intracellular)
   Genes: cls

11. R07390 (MNXR56282_i), EC 2.7.8.-
   alditol + a cardiolipin <-> 2 sn-glycerol 3-phosphate(2-)  (intracellular)
   Genes: cls

12. Phosphatidylglycerophosphate phosphohydrolase (MNXR56093_i), EC 3.1.3.27
   H2O + 3-(3-sn-phosphatidyl)-sn-glycerol 1-phosphate <-> sn-glycerol 3-phosphate(2-) + phosphate  (intracellular)